1496.6006.PATRIC.KEGGprot.bhi (csbl/cdifficile_diet_interactions): Propanoate metabolism
Organism: an organism or community that the file does not name
8 reactions and 13 genes.
The model file names no subsystems; reactions are grouped by the subsystem or pathway that their identifiers have in BiGG, VMH, KEGG or MetaCyc, so a group may be only a fragment of its pathway.
The model names genes by KEGG entries, such as pdc:CDIF630_02111. These are probably homologs, not this organism's own genes.

- Propanal + NADH + H+ <=> Optal + NAD in the cytosol. Propane-1,3-diol:NAD+ 1-oxidoreductase (EC 1.1.1.1, 1.1.1.202), encoded by pdc:CDIF630_02111.
- Lactoyl-CoA <=> Acrylyl-CoA + H2O in the cytosol. Lactoyl-CoA hydro-lyase (EC 4.2.1.54), encoded by cno:NT01CX_2368 or dmi:Desmer_1800 or meg:DKB62_04100.
- Acetate + Acetoacetyl-CoA <=> Acetyl-CoA + Acetoacetate in the cytosol. Acetoacetyl-CoA:acetate CoA-transferase (EC 2.8.3.-, 2.8.3.8), encoded by cdc:CD196_2518 or cdf:CD630_26780.
- 2-Hydroxybutyrate + NAD <=> NADH + H+ + 2-Oxobutyrate in the cytosol. 2-Hydroxybutyrate:NAD+ oxidoreductase (EC 1.1.1.27), encoded by cdf:CD630_21640.
- Glycerone-phosphate => Phosphate + 2-Oxopropanal in the cytosol. Glycerone-Phosphate Phosphate-Lyase (Methylglyoxal-Forming) (EC 4.2.3.3), encoded by cdf:CD630_11530.
- Propionate + ATP + CoA <=> ADP + Phosphate + Propionyl-CoA in the cytosol. Propanoate:CoA ligase (ADP-forming) (EC 6.2.1.13), encoded by tgg:A3K92_07265.
- Propionyl-CoA + Phosphate <=> Propionyl phosphate + CoA in the cytosol. PTAALT-RXN (EC 2.3.1.-, 2.3.1.222, 2.3.1.8), encoded by rtg:NCTC13098_06494 or pdc:CDIF630_02124 or cdc:CD196_2524.
- ATP + Propionate <=> ADP + Propionyl phosphate in the cytosol. ATP:propanoate phosphotransferase (EC 2.7.2.1, 2.7.2.15), encoded by cdf:CD630_11750.

Genes: pdc:CDIF630_02111, cno:NT01CX_2368, dmi:Desmer_1800, meg:DKB62_04100, rtg:NCTC13098_06494, pdc:CDIF630_02124, cdc:CD196_2524, cdc:CD196_2518, cdf:CD630_26780, cdf:CD630_21640, cdf:CD630_11530, tgg:A3K92_07265, cdf:CD630_11750